L-isoleucine biosynthesis I (from threonine) in an organism or community that the file does not name
Subsystem of GCA_000297775.1 (dienerlab/2026_strain_course), a genome-scale metabolic model of an organism or community that the file does not name. It holds 8 reactions and 2 genes.

reaction | equation | compartment | EC | gene rule | PMID
rxn00806_c0: L-Leucine:2-oxoglutarate aminotransferase | 2-Oxoglutarate + L-Leucine ⇌ L-Glutamate + 4MOP | cytosol | 2.6.1.6, 2.6.1.42 | JH815513_1_412 | -
rxn00903_c0: L-Valine:2-oxoglutarate aminotransferase | 2-Oxoglutarate + L-Valine ⇌ L-Glutamate + 3-Methyl-2-oxobutanoate | cytosol | 2.6.1.6, 2.6.1.42 | JH815513_1_412 | -
rxn01575_c0: L-Isoleucine:2-oxoglutarate aminotransferase | 2-Oxoglutarate + L-Isoleucine ⇌ L-Glutamate + 3MOP | cytosol | 2.6.1.6, 2.6.1.42 | JH815513_1_412 | -
rxn00898_c0: 2,3-Dihydroxy-3-methylbutanoate hydro-lyase | 2,3-Dihydroxy-isovalerate → H2O + 3-Methyl-2-oxobutanoate | cytosol | 4.2.1.9 | JH815515_1_17 | -
rxn03437_c0: (R)-2,3-Dihydroxy-3-methylpentanoate hydro-lyase | 2,3-Dihydroxy-3-methylvalerate → H2O + 3MOP | cytosol | 4.2.1.9 | JH815515_1_17 | -
rxn09889_c0: dihydroxy-acid dehydratase (2,3-dihydroxy-3-methylpentanoate) | 2,3-Dihydroxy-3-methylvalerate → H2O + (R)-2-Oxo-3-methylpentanoate | cytosol | 4.2.1.9 | JH815515_1_17 | -
rxn15467_c0: (R)-2,3-Dihydroxy-3-methylbutanoate hydro-lyase | (2R)-2,3-dihydroxy-3-methylbutanoate → H2O + 3-Methyl-2-oxobutanoate | cytosol | 4.2.1.9 | JH815515_1_17 | -
rxn44493_c0: 2-iminopropanoate deaminase | H2O + 2-iminiopropanoate → NH3 + Pyruvate | cytosol | 3.5.99.10 | - | -